nucleoside and nucleotide degradation (archaea) in an organism or community that the file does not name
Subsystem of filtered-Reactions.tbl (DriesClose/Validation-PaRMMoSaHN), a genome-scale metabolic model of an organism or community that the file does not name. It holds 13 reactions and 2 genes.

1. Adenosine:phosphate alpha-D-ribosyltransferase, EC 2.4.2.1
   Phosphate + Adenosine ⇌ Adenine + Ribose 1-phosphate  (cytosol)
   Genes: MAHDIM_05750

2. Deoxyadenosine:orthophosphate ribosyltransferase, EC 2.4.2.1
   Phosphate + Deoxyadenosine ⇌ Adenine + deoxyribose-1-phosphate  (cytosol)
   Genes: MAHDIM_05750

3. Deoxyguanosine:orthophosphate ribosyltransferase, EC 2.4.2.2, 2.4.2.4
   Phosphate + Deoxyguanosine ⇌ Guanine + deoxyribose-1-phosphate  (cytosol)
   Genes: MAHDIM_05750 or MAHDIM_07850

4. guanosine:phosphate alpha-D-ribosyltransferase, EC 2.4.2.1
   Phosphate + Guanosine ⇌ Ribose 1-phosphate + Guanine  (cytosol)
   Genes: MAHDIM_05750

5. inosine:phosphate alpha-D-ribosyltransferase, EC 2.4.2.1
   Phosphate + Inosine ⇌ Ribose 1-phosphate + HYXN  (cytosol)
   Genes: MAHDIM_05750

6. Deoxyinosine:orthophosphate ribosyltransferase, EC 2.4.2.2, 2.4.2.4
   Phosphate + Deoxyinosine ⇌ HYXN + deoxyribose-1-phosphate  (cytosol)
   Genes: MAHDIM_05750 or MAHDIM_07850

7. deoxyuridine:orthophosphate 2-deoxy-D-ribosyltransferase, EC 2.4.2.2, 2.4.2.4
   Phosphate + Deoxyuridine ⇌ Uracil + deoxyribose-1-phosphate  (cytosol)
   Genes: MAHDIM_05750 or MAHDIM_07850

8. Uridine:phosphate alpha-D-ribosyltransferase, EC 2.4.2.2, 2.4.2.3
   Phosphate + Uridine ⇌ Uracil + Ribose 1-phosphate  (cytosol)
   Genes: MAHDIM_07850

9. purine-nucleoside:phosphate ribosyltransferase, EC 2.4.2.1
   Phosphate + Nebularine ⇌ Ribose 1-phosphate + Purine  (cytosol)
   Genes: MAHDIM_05750

10. 5-fluorouridine:phosphate alpha-D-ribosyltransferase, EC 2.4.2.2, 2.4.2.3
   Ribose 1-phosphate + 5-FU ⇌ Phosphate + 5-Fluorouridine  (cytosol)
   Genes: MAHDIM_07850

11. N-Ribosylnicotinamide:orthophosphate ribosyltransferase, EC 2.4.2.1
   Phosphate + N-Ribosylnicotinamide → H+ + Ribose 1-phosphate + Nicotinamide  (cytosol)
   Genes: MAHDIM_05750

12. Nicotinate D-ribonucleoside:orthophosphate ribosyltransferase, EC 2.4.2.1
   Phosphate + Nicotinate D-ribonucleoside → H+ + Ribose 1-phosphate + Niacin  (cytosol)
   Genes: MAHDIM_05750

13. Xanthosine:orthophosphate ribosyltransferase, EC 2.4.2.1
   Phosphate + Xanthosine → Ribose 1-phosphate + XAN  (cytosol)
   Genes: MAHDIM_05750